Glutathione metabolism in Escherichia coli KTE45
Subsystem of AGORA2 Escherichia coli KTE45, a genome-scale metabolic model of Escherichia coli KTE45, version 2.01. It holds 12 reactions and 23 genes.

1. Alanyl Aminopeptidase (Cys-Gly), EC 3.4.11.1, 3.4.11.2, 3.4.11.23, 3.4.13.-, 3.4.13.18
   L-cysteinylglycine + H2O => L-cysteine + Glycine  (cytosol)
   Genes: (WP_001018194.1 or WGK_RS19085) or WGK_RS20505 or WGK_RS08265 or WGK_RS15435 or WGK_RS18600 or WGK_RS16175 or (WGK_RS07445 or WP_000133524.1) or (WGK_RS16175 or WGK_RS20280)

2. Gamma-Glutamylcysteine Synthetase, EC 6.3.2.2
   ATP + L-cysteine + L-glutamate => ADP + gamma-L-Glutamyl-L-cysteine + H+ + phosphate  (cytosol)
   Genes: WP_001130663.1 or WGK_RS06610 or WP_000611804.1

3. Glutathione Synthetase, EC 6.3.2.3
   ATP + gamma-L-Glutamyl-L-cysteine + Glycine => ADP + Reduced glutathione + H+ + phosphate  (cytosol)
   Genes: WP_000593257.1 or WGK_RS05335

4. Glutathione: 15-HPETE oxidoreductase
   15(S)-HPETE(1-) + 2 Reduced glutathione <=> Oxidized glutathione + H2O + (15S)-15-Hydroxy-5,8,11-cis-13-trans-eicosatetraenoate  (cytosol)
   Genes: WP_001154169.1 or WGK_RS11720

5. glutathione disulfide reductase, EC 1.8.1.7
   2 Reduced glutathione + NADP+ <=> Oxidized glutathione + H+ + NADPH  (cytosol)
   Genes: WGK_RS02490

6. Glutathione Peroxidase, EC 1.11.1.9
   2 Reduced glutathione + Hydrogen peroxide => Oxidized glutathione + 2 H2O  (cytosol)
   Genes: (WP_001154169.1 or WGK_RS11720) or (WP_001154169.1 or WGK_RS11720)

7. Glutathione:poly(4-glutamyl-cysteinyl)glycine 4-glutamylcysteinyltransferase
   (gamma-Glutamylcysteine)n-glycine + Reduced glutathione <=> [Glu(-Cys)]n+1-Gly + Glycine  (cytosol)
   Genes: WP_000595141.1

8. 5-Oxoproline Amidohydrolase (ATP-Hydrolysing) (Ir), EC 3.5.2.9
   5-oxoprolinate + ATP + 2 H2O => ADP + L-glutamate + H+ + phosphate  (cytosol)
   Genes: WGK_RS05380 or WP_000105557.1

9. (5-Glutamyl)-peptide:amino-acid 5-glutamyltransferase, EC 2.3.2.2
   L-3-Cyanoalanine + L-glutamate + H+ <=> gamma-Glutamyl-beta-cyanoalanine + H2O  (cytosol)
   Genes: WGK_RS02760

10. (5-Glutamyl)-peptide:amino-acid 5-glutamyltransferase, EC 2.3.2.2
   L-3-Cyanoalanine + L-glutamate + 2 H+ => gamma-Glutamyl-3-aminopropiononitrile + CO2 + H2O  (cytosol)
   Genes: WGK_RS02760

11. Gamma-glutamyltransferase, EC 2.3.2.2
   L-cysteinylglycine + L-glutamate => Reduced glutathione + H2O  (cytosol)
   Genes: WGK_RS02760

12. trypanothione:hydroperoxide oxidoreductase
   N1,N8-Bis(glutathionyl)spermidine + Hydroperoxide <=> H2O + ROH + Trypanothione disulfide  (cytosol)
   Genes: WP_001068682.1

Genes: WGK_RS02760, WP_001018194.1, WGK_RS19085, WGK_RS20505, WGK_RS08265, WGK_RS15435, WGK_RS18600, WGK_RS16175, WGK_RS07445, WP_000133524.1, WGK_RS20280, WP_001130663.1, WGK_RS06610, WP_000611804.1, WP_001154169.1, WGK_RS11720, WGK_RS02490, WP_000593257.1, WGK_RS05335, WGK_RS05380, WP_000105557.1, WP_000595141.1, WP_001068682.1